Rectum.out.p_ctg.gfa.seq.fa.len.circular.fa.143 (ParkinsonLab/ChickenGIT_modeling): 3-hydroxypropanoate cycle
Organism: an organism or community that the file does not name
4 reactions and 3 genes.

- CoA + NADP + 3-Oxopropanoate <-> H+ + NADPH + Malonyl-CoA in the cytosol. 3-oxopropanoate:NADP+ oxidoreductase (CoA-malonylating) (EC 1.2.1.18), encoded by Rectum_out_p_ctg_gfa_seq_fa_len_circular_806276_804822. KEGG R00740; MetaNetX MNXR106663.
- Acetyl-CoA + carboxybiotin -> Malonyl-CoA + BIOT in the cytosol. Acetyl-CoA carbon-dioxide ligase (EC 2.1.3.15), encoded by Rectum_out_p_ctg_gfa_seq_fa_len_circular_1116390_1115614.
- ATP + H2CO3 + Holo-[carboxylase] -> Phosphate + H+ + ADP + Carboxybiotin-carboxyl-carrier protein in the cytosol. biotin-carboxyl-carrier-protein:carbon-dioxide ligase (ADP-forming) (EC 6.3.4.14), encoded by Rectum_out_p_ctg_gfa_seq_fa_len_circular_1117909_1116575. KEGG R04385; MetaNetX MNXR96330.
- Acetyl-CoA + Carboxybiotin-carboxyl-carrier protein -> Malonyl-CoA + Holo-[carboxylase] in the cytosol. Acetyl-CoA:carbon-dioxide ligase (ADP-forming) (EC 2.1.3.15), encoded by Rectum_out_p_ctg_gfa_seq_fa_len_circular_1116390_1115614. KEGG R04386; MetaNetX MNXR95220.

Genes: Rectum_out_p_ctg_gfa_seq_fa_len_circular_806276_804822, Rectum_out_p_ctg_gfa_seq_fa_len_circular_1116390_1115614, Rectum_out_p_ctg_gfa_seq_fa_len_circular_1117909_1116575